Listeria_monocytogenes_SLCC_2378 (opencobra/cobratoolbox): Alanine and aspartate metabolism
Organism: Listeria monocytogenes
10 reactions and 15 genes.

1. Alanine dehydrogenase (EC 1.4.1.1)
   L-alanine + H2O + NAD+ ⇌ H+ + NADH + Ammonium + pyruvate  (cytosol)
   Genes: 879088.6.peg.1601

2. Alanine Racemase, EC 5.1.1.1
   L-alanine ⇌ D-alanine  (cytosol)
   Genes: 879088.6.peg.907

3. D-alanine--D-alanine ligase (EC 6.3.2.4)
   2 D-alanine + ATP → ADP + D-Alanyl-D-alanine + H+ + phosphate  (cytosol)
   Genes: 879088.6.peg.875

4. D-Amino acid dehydrogenase, EC 1.4.99.1
   D-alanine + FAD + H2O → FADH2 + Ammonium + pyruvate  (cytosol)
   Genes: 879088.6.peg.1935

5. Argininosuccinate Lyase, EC 4.3.2.1
   N(omega)-(L-Arginino)succinate ⇌ L-argininium(1+) + Fumarate  (cytosol)
   Genes: 879088.6.peg.1797 or 879088.6.peg.2120

6. argininosuccinate synthase, reversible
   L-aspartate(1-) + ATP + L-citrulline ⇌ AMP + N(omega)-(L-Arginino)succinate + H+ + Diphosphate  (cytosol)
   Genes: 879088.6.peg.2119

7. Asparagine Synthase (Glutamine-Hydrolysing), EC 6.3.5.4
   L-aspartate(1-) + ATP + L-glutamine + H2O → AMP + L-asparagine + L-glutamate(1-) + H+ + Diphosphate  (cytosol)
   Genes: 879088.6.peg.1687

8. L-Asparagine Amidohydrolase / Cyanoamino Acid Metabolism / Nitrogen Metabolism Ec:3.5.1.1 Ec:3.5.1.38
   L-asparagine + H2O → L-aspartate(1-) + Ammonium  (cytosol)
   Genes: 879088.6.peg.1965

9. L-aspartase, EC 4.3.1.1
   L-aspartate(1-) → Fumarate + Ammonium  (cytosol)
   Genes: 879088.6.peg.1248 or 879088.6.peg.1457 or 879088.6.peg.2381

10. Aspartate Transaminase, EC 2.6.1.1
   2-Oxoglutarate + L-aspartate(1-) ⇌ L-glutamate(1-) + Oxaloacetate  (cytosol)
   Genes: 879088.6.peg.1922 or 879088.6.peg.2322 or 879088.6.peg.2377